One subsystem of Result_Arabidopsis_CoreModel (ankueken/SCC), a genome-scale metabolic model of Arabidopsis thaliana: 8 reactions.

reaction | equation | compartment | EC | gene rule | PMID
Import Photon | -> Photon | chloroplast | - | unknown gene | -
Import CO2 | -> CO2, carbon dioxide | cytosol | - | unknown gene | -
Import H2O | -> H2O, water | cytosol | - | unknown gene | -
Import Pi | 3 Adenosine triphosphate [cytosol] + 3 H2O, water [cytosol] -> 2 H+, proton [chloroplast] + Orthophosphate [chloroplast] + 3 Adenosine diphosphate [cytosol] + 3 Orthophosphate [cytosol] | several | - | unknown gene | -
Import NO3 | 2 Adenosine triphosphate + 2 H2O, water -> 2 Adenosine diphosphate + 2 H+, proton + 2 Orthophosphate + Nitrate | cytosol | - | unknown gene | -
Import SO4 | 3 Adenosine triphosphate + 3 H2O, water -> 3 Adenosine diphosphate + 3 H+, proton + 3 Orthophosphate + Sulfate | cytosol | - | unknown gene | -
Import NH4 | -> Ammonia | cytosol | - | unknown gene | -
Import H2S | -> Hydrogen sulfide | cytosol | - | unknown gene | -

Subsystem: import